GCF_000154205.1_ASM15420v1_genomic (zimmmermann-kogadeeva-group/GEMsembler): L-aspartate biosynthesis
Organism: an organism or community that the file does not name
7 reactions and 6 genes.

1. L-Aspartate:2-oxoglutarate aminotransferase, EC 2.6.1.1
   2-Oxoglutarate + L-Aspartate ⇌ L-Glutamate + Oxaloacetate  (cytosol)
   Genes: NZ_DS362220.1_144831_143671 or NZ_DS362231.1_21571_22740 or NZ_DS362236.1_40060_38915 or NZ_DS362241.1_117637_119247 or NZ_DS362247.1_263110_261971 or NZ_DS362249.1_19696_18503

2. L-Phenylalanine:2-oxoglutarate aminotransferase, EC 2.6.1.1, 2.6.1.57, 2.6.1.27
   2-Oxoglutarate + L-Phenylalanine ⇌ L-Glutamate + Phenylpyruvate  (cytosol)
   Genes: NZ_DS362220.1_144831_143671 or NZ_DS362231.1_21571_22740 or NZ_DS362236.1_40060_38915 or NZ_DS362241.1_117637_119247 or NZ_DS362247.1_263110_261971 or NZ_DS362249.1_19696_18503

3. L-Tyrosine:2-oxoglutarate aminotransferase, EC 2.6.1.1
   2-Oxoglutarate + L-Tyrosine ⇌ L-Glutamate + p-hydroxyphenylpyruvate  (cytosol)
   Genes: NZ_DS362220.1_144831_143671 or NZ_DS362231.1_21571_22740 or NZ_DS362236.1_40060_38915 or NZ_DS362241.1_117637_119247 or NZ_DS362247.1_263110_261971 or NZ_DS362249.1_19696_18503

4. L-Cysteine:2-oxoglutarate aminotransferase, EC 2.6.1.1
   2-Oxoglutarate + L-Cysteine ⇌ L-Glutamate + Mercaptopyruvate  (cytosol)
   Genes: NZ_DS362220.1_144831_143671 or NZ_DS362231.1_21571_22740 or NZ_DS362236.1_40060_38915 or NZ_DS362241.1_117637_119247 or NZ_DS362247.1_263110_261971 or NZ_DS362249.1_19696_18503

5. L-Cysteate:2-oxoglutarate aminotransferase, EC 2.6.1.1
   2-Oxoglutarate + L-Cysteate ⇌ L-Glutamate + 3-Sulfopyruvate  (cytosol)
   Genes: NZ_DS362220.1_144831_143671 or NZ_DS362231.1_21571_22740 or NZ_DS362236.1_40060_38915 or NZ_DS362241.1_117637_119247 or NZ_DS362247.1_263110_261971 or NZ_DS362249.1_19696_18503

6. 3-Sulfino-L-alanine:2-oxoglutarate aminotransferase, EC 2.6.1.1
   2-Oxoglutarate + 3-Sulfinoalanine ⇌ L-Glutamate + 3-Sulfinopyruvate  (cytosol)
   Genes: NZ_DS362220.1_144831_143671 or NZ_DS362231.1_21571_22740 or NZ_DS362236.1_40060_38915 or NZ_DS362241.1_117637_119247 or NZ_DS362247.1_263110_261971 or NZ_DS362249.1_19696_18503

7. L-erythro-4-Hydroxyglutamate:2-oxoglutarate aminotransferase, EC 2.6.1.1
   2-Oxoglutarate + (2S,4R)-2-amino-4-hydroxypentanedioate ⇌ L-Glutamate + (2R)-2-hydroxy-4-oxopentanedioate  (cytosol)
   Genes: NZ_DS362220.1_144831_143671 or NZ_DS362231.1_21571_22740 or NZ_DS362236.1_40060_38915 or NZ_DS362241.1_117637_119247 or NZ_DS362247.1_263110_261971 or NZ_DS362249.1_19696_18503

Genes: NZ_DS362220.1_144831_143671, NZ_DS362231.1_21571_22740, NZ_DS362236.1_40060_38915, NZ_DS362241.1_117637_119247, NZ_DS362247.1_263110_261971, NZ_DS362249.1_19696_18503